AGORA2 Fusobacterium nucleatum subsp animalis 21 1A: Galactose metabolism
Organism: Fusobacterium nucleatum subsp animalis 21 1A
6 reactions and 10 genes.

- 2-Dehydro-3-deoxy-D-galactonate 6-phosphate <-> Glyceraldehyde 3-phosphate + Pyruvate in the cytosol. 2-dehydro-3-deoxy-6-phosphogalactonate aldolase (EC 4.1.2.21), encoded by HMPREF0404_RS07605. MetaNetX MNXR55208.
- ATP + D-Galactose -> ADP + D-galactopyranose 1-phosphate + H+ in the cytosol. Galactokinase (EC 2.7.1.6), encoded by HMPREF0404_RS07850 or WP_008796168.1. MetaNetX MNXR32659.
- D-galactopyranose 1-phosphate + H+ + UTP <-> Diphosphate + UDP-D-galactose(2-) in the cytosol. Galactose-1-Phosphate Uridylyltransferase (EC 2.7.7.10, 2.7.7.64), encoded by HMPREF0404_RS07855 or WP_008796167.1. Rhea 14212; KEGG R00502; MetaNetX MNXR100014.
- UDPglucose <-> UDP-D-galactose(2-) in the cytosol. UDPglucose 4-Epimerase (EC 5.1.3.2), encoded by HMPREF0404_RS01975 or HMPREF0404_RS07860. KEGG R00291; MetaNetX MNXR105057.
- D-Glucose 1-phosphate + H+ + UTP <-> Diphosphate + UDPglucose in the cytosol. UTP-Glucose-1-Phosphate Uridylyltransferase (EC 2.7.7.9), encoded by WP_005906919.1 or HMPREF0404_RS02440. MetaNetX MNXR69105.
- 1,4-Lactone + H2O <-> 4-Hydroxyacid + H+ in the cytosol. 1,4-Lactone hydroxyacylhydrolase, encoded by WP_008795004.1.

Genes: HMPREF0404_RS07605, HMPREF0404_RS07850, WP_008796168.1, HMPREF0404_RS07855, WP_008796167.1, WP_005906919.1, HMPREF0404_RS02440, WP_008795004.1, HMPREF0404_RS01975, HMPREF0404_RS07860